84112.437 (emmamglass/ProbioticsAndWomensHealth): Valine, leucine and isoleucine degradation
Organism: Eggerthella lenta
13 reactions and 11 genes.
The model file names no subsystems; reactions are grouped by the subsystem or pathway that their identifiers have in BiGG, VMH, KEGG or MetaCyc, so a group may be only a fragment of its pathway.
Gene identifiers with a prefix, such as ele:Elen_1838, appear to be sequence matches in KEGG and can belong to other species.

reaction | equation | compartment | EC | gene rule | PMID
rxn32720_c: (S)-Methylmalonate semialdehyde:NAD+ oxidoreductase | 3-Oxo-2-methylpropanoate + H2O + NAD <=> Methylmalonate + NADH + 2 H+ | cytosol | 1.2.1.3 | ele:Elen_1838 or ele:Elen_2479 | -
rxn35544_c: 3-Hydroxy-2-methylpropanoate:NAD+ oxidoreductase | (2R)-3-hydroxy-2-methylpropanoate + NAD <=> (2S)-2-methyl-3-oxopropanoate + NADH + H+ | cytosol | 1.1.1.31, 1.1.1.35 | ele:Elen_1151 or agg:C1N71_08175 | -
rxn38055_c: Valine Transaminase | L-Valine + 2-Oxoglutarate <=> 3-Methyl-2-oxobutanoate + L-Glutamate | cytosol | 2.6.1.42, 2.6.1.6 | ele:Elen_0379 | -
rxn38053_c: Isoleucine Transaminase | L-Isoleucine + 2-Oxoglutarate <=> 3MOP + L-Glutamate | cytosol | 2.6.1.42 | ele:Elen_0379 | -
rxn38054_c: BRANCHED-CHAINAMINOTRANSFERLEU-RXN | L-Leucine + 2-Oxoglutarate <=> 4MOP + L-Glutamate | cytosol | 2.6.1.42, 2.6.1.6, 2.6.1.67 | ele:Elen_0379 | -
rxn35554_c: 3-methyl-2-oxobutanoate dehydrogenase, 4-Methyl-2-oxopentanoate transforming | TPP + H+ + 4MOP <=> 3-Methyl-1-hydroxybutyl-TPP + CO2 | cytosol | 1.2.4.4 | nba:CUN60_05185 | -
rxn35553_c: 3-methyl-2-oxobutanoate dehydrogenase, 3-Methyl-2-oxopentanoate transforming | TPP + H+ + 3MOP <=> 2-Methyl-1-hydroxybutyl-TPP + CO2 | cytosol | 1.2.4.4 | nba:CUN60_05185 | -
rxn35549_c: 3-methyl-2-oxobutanoate dehydrogenase | TPP + H+ + 3-Methyl-2-oxobutanoate <=> CO2 + 2-Methyl-1-hydroxypropyl-TPP | cytosol | 1.2.4.4 | nba:CUN60_05185 | -
rxn35551_c: 3-methyl-2-oxobutanoate dehydrogenase, 2-Methyl-1-hydroxypropyl-ThPP transforming | 2-Methyl-1-hydroxypropyl-TPP + Lipoamide <=> TPP + S-(2-Methylpropionyl)-dihydrolipoamide | cytosol | 1.2.4.4 | nba:CUN60_05185 | -
rxn27956_c: Isovaleryl-Coa Dehydrogenase | Isovaleryl-CoA + FAD <=> Dimethylacryloyl-CoA + FADH2 | cytosol | 1.3.8.4, 1.3.99.10, 1.3.99.3 | bts:Btus_1728 or dgi:Desgi_4674 or mye:AB431_21785 or salr:FQU85_01460 | -
rxn35541_c: Enoyl-Coa Hydratase, 3-Hydroxyisovaleryl-Coa Forming | H2O + Dimethylacryloyl-CoA <=> 3-Hydroxyisovaleryl-CoA | cytosol | 4.2.1.17 | aoi:AORI_2198 | -
rxn02949_c: (S)-3-Hydroxyisobutyryl-CoA hydro-lyase | Methacrylyl-CoA + H2O <=> (S)-3-Hydroxyisobutyryl-CoA | cytosol | 4.2.1.17 | aoi:AORI_2198 | -
rxn37861_c: Unsaturated Acyl-Coa Hydratase | 2-methyl-3-hydroxy-butyryl-CoA <=> Tiglyl-CoA + H2O | cytosol | 4.2.1.17 | aoi:AORI_2198 | -